One subsystem of output_orthofinder_from_CFT073 (PaulineGHG/aucomana), a genome-scale metabolic model of an organism or community that the file does not name: 4 reactions and 4 genes.

- D-ribulose 5-phosphate => H+ + formate + 1-deoxy-L-glycero-tetrulose 4-phosphate in the cytosol. 3,4-dihydroxy-2-butanone 4-phosphate synthase, encoded by SF3081.
- 5-amino-6-(D-ribitylamino)uracil + 1-deoxy-L-glycero-tetrulose 4-phosphate => H+ + 6,7-dimethyl-8-(1-D-ribityl)lumazine + phosphate + 2 H2O in the cytosol. 6,7-dimethyl-8-ribityllumazine synthase, encoded by SF0352.
- H+ + 2 6,7-dimethyl-8-(1-D-ribityl)lumazine => 5-amino-6-(D-ribitylamino)uracil + riboflavin in the cytosol. Riboflavin synthase alpha chain, encoded by (SF1690) or (SF0352).
- 3 H2O + GTP => 2 H+ + diphosphate + 2,5-diamino-6-(5-phospho-D-ribosylamino)pyrimidin-4(3H)-one + formate in the cytosol. GTP cyclohydrolase II, encoded by SF1281.

Genes: SF3081, SF1281, SF0352, SF1690

Subsystem: flavin biosynthesis III (fungi)